Glycosphingolipid biosynthesis-lacto and neolacto series in Homo sapiens
Subsystem of blankName (saracardoso/Metabolic_Models), a genome-scale metabolic model of Homo sapiens. It holds 40 reactions and 25 genes.

1. MAR00859, EC 2.4.1.206
   LacCer pool + UDP-N-acetylglucosamine => H+ + lc3Cer + UDP  (cytosol)
   Genes: B3GNT5
   KEGG R05971; MetaNetX MNXR108924 Closed in the default model.

2. MAR00860, EC 2.4.1.86
   lc3Cer + UDP-galactose => H+ + lc4Cer + UDP  (cytosol)
   Genes: B3GALT2 or B3GALT1 or B3GALT5
   KEGG R06006; MetaNetX MNXR96168 Closed in the default model.

3. MAR00864, EC 2.4.1.69
   GDP-L-fucose + lc4Cer => GDP + H+ + IV2Fuc-Lc4Cer  (cytosol)
   Genes: FUT1 or FUT2
   KEGG R06156; MetaNetX MNXR109021 Closed in the default model.

4. MAR00867, EC 2.4.1.40
   IV2Fuc-Lc4Cer + UDP-N-acetyl-D-galactosamine => H+ + type I A glycolipid + UDP  (cytosol)
   Genes: ABO
   KEGG R06167; MetaNetX MNXR110046 Closed in the default model.

5. MAR00870, EC 2.4.1.65
   GDP-L-fucose + type I A glycolipid => fucacgalfucgalacglcgalgluside heparan sulfate + GDP + H+  (cytosol)
   Genes: FUT5 or FUT6 or FUT3
   KEGG R06162; MetaNetX MNXR110041 Closed in the default model.

6. MAR00868, EC 2.4.1.37
   IV2Fuc-Lc4Cer + UDP-galactose => H+ + type I B glycolipid + UDP  (cytosol)
   Genes: ABO
   KEGG R06168; MetaNetX MNXR109321 Closed in the default model.

7. MAR00865, EC 2.4.1.87
   lc4Cer + UDP-galactose => G00038 + H+ + UDP  (cytosol)
   Genes: GBGT1
   KEGG R06169; MetaNetX MNXR110047 Closed in the default model.

8. MAR00866, EC 2.4.1.69
   G00038 + GDP-L-fucose => GDP + H+ + type I B glycolipid  (cytosol)
   Genes: FUT1 or FUT2
   KEGG R06170; MetaNetX MNXR110048 Closed in the default model.

9. MAR00875, EC 2.4.1.-
   lc3Cer + UDP-galactose => H+ + paragloboside + UDP  (cytosol)
   Genes: B4GALT1 or B4GALT2 or B4GALT4 or B4GALT3
   KEGG R05977; MetaNetX MNXR96174 Closed in the default model.

10. MAR00876, EC 2.4.99.10
   CMP-N-acetylneuraminate + paragloboside => CMP + H+ + sialyl-3-paragloboside  (cytosol)
   Genes: ST3GAL6
   KEGG R06026; MetaNetX MNXR104552 Closed in the default model.

11. MAR00877, EC 2.4.99.8
   CMP-N-acetylneuraminate + sialyl-3-paragloboside => 3,8-LD1 + CMP + H+  (cytosol)
   Genes: ST8SIA1
   KEGG R06032; MetaNetX MNXR104591 Closed in the default model.

12. MAR00878, EC 2.4.1.152, 2.4.1.-
   GDP-L-fucose + sialyl-3-paragloboside => GDP + H+ + IV3NeuAc,III3Fuc-nLc4Cer  (cytosol)
   Genes: FUT9 or FUT7 or FUT4
   KEGG R06075; MetaNetX MNXR99750 Closed in the default model.

13. MAR00883, EC 2.4.1.69
   GDP-L-fucose + paragloboside => GDP + H+ + IV2Fuc-nLc4Cer  (cytosol)
   Genes: FUT1 or FUT2
   KEGG R06024; MetaNetX MNXR99724 Closed in the default model.

14. MAR00884, EC 2.4.1.40
   IV2Fuc-nLc4Cer + UDP-N-acetyl-D-galactosamine => H+ + type II A antigen + UDP  (cytosol)
   Genes: ABO
   KEGG R06187; MetaNetX MNXR110055 Closed in the default model.

15. MAR00885, EC 2.4.1.-
   type II A antigen + UDP-galactose => G00057 + H+ + UDP  (cytosol)
   KEGG R06198; MetaNetX MNXR110063 Closed in the default model.

16. MAR00886, EC 2.4.1.69
   G00057 + GDP-L-fucose => GDP + H+ + type III H glycolipid  (cytosol)
   Genes: FUT1 or FUT2
   KEGG R06031; MetaNetX MNXR109995 Closed in the default model.

17. MAR00887, EC 2.4.1.40
   type III H glycolipid + UDP-N-acetyl-D-galactosamine => H+ + type III A glycolipid + UDP  (cytosol)
   Genes: ABO
   KEGG R06197; MetaNetX MNXR95177 Closed in the default model.

18. MAR00889, EC 2.4.1.149, 2.4.1.-
   paragloboside + UDP-N-acetylglucosamine => H+ + nLc5Cer + UDP  (cytosol)
   Genes: B3GNT2 or B4GAT1 or B3GNT4 or B3GNT3
   KEGG R05975; MetaNetX MNXR109028 Closed in the default model.

19. MAR00890, EC 2.4.1.-
   nLc5Cer + UDP-galactose => H+ + nLc6Cer + UDP  (cytosol)
   Genes: B4GALT1 or B4GALT2 or B4GALT4 or B4GALT3
   KEGG R06033; MetaNetX MNXR109996 Closed in the default model.

20. MAR00891, EC 2.4.1.149, 2.4.1.-
   nLc6Cer + UDP-N-acetylglucosamine => H+ + nLc7Cer + UDP  (cytosol)
   Genes: B3GNT2 or B4GAT1 or B3GNT4 or B3GNT3
   KEGG R05974; MetaNetX MNXR109967 Closed in the default model.

21. MAR00892, EC 2.4.1.-
   nLc7Cer + UDP-galactose => H+ + nLc8Cer + UDP  (cytosol)
   Genes: B3GNT3
   KEGG R06097; MetaNetX MNXR96184 Closed in the default model.

22. MAR00893, EC 2.4.1.152, 2.4.1.65, 2.4.1.-
   GDP-L-fucose + nLc8Cer => G00084 + GDP + H+  (cytosol)
   Genes: FUT5 or FUT6 or FUT3 or FUT9 or FUT4
   KEGG R06039; MetaNetX MNXR110000 Closed in the default model.

23. MAR00894, EC 2.4.1.152, 2.4.1.65, 2.4.1.-
   G00084 + GDP-L-fucose => G00085 + GDP + H+  (cytosol)
   Genes: FUT5 or FUT6 or FUT3 or FUT9 or FUT4
   KEGG R06222; MetaNetX MNXR110077 Closed in the default model.

24. MAR00895, EC 2.4.1.152, 2.4.1.65, 2.4.1.-
   G00085 + GDP-L-fucose => G00086 + GDP + H+  (cytosol)
   Genes: FUT5 or FUT6 or FUT3 or FUT9 or FUT4
   KEGG R06224; MetaNetX MNXR110078 Closed in the default model.

25. MAR00898, EC 2.4.1.69
   GDP-L-fucose + nLc6Cer => GDP + H+ + VI2Fuc-nLc6  (cytosol)
   Genes: FUT1 or FUT2
   KEGG R06035; MetaNetX MNXR109997 Closed in the default model.

26. MAR00899, EC 2.4.1.152, 2.4.1.65, 2.4.1.-
   GDP-L-fucose + VI2Fuc-nLc6 => G00081 + GDP + H+  (cytosol)
   Genes: FUT5 or FUT6 or FUT3 or FUT9 or FUT4
   KEGG R06076; MetaNetX MNXR110017 Closed in the default model.

27. MAR00900, EC 2.4.1.152, 2.4.1.65, 2.4.1.-
   G00081 + GDP-L-fucose => G00082 + GDP + H+  (cytosol)
   Genes: FUT5 or FUT6 or FUT3 or FUT9 or FUT4
   KEGG R06227; MetaNetX MNXR110080 Closed in the default model.

28. MAR00901, EC 2.4.1.37
   UDP-galactose + VI2Fuc-nLc6 => G00083 + H+ + UDP  (cytosol)
   Genes: ABO
   KEGG R06190; MetaNetX MNXR110057 Closed in the default model.

29. MAR00902, EC 2.4.1.40
   UDP-N-acetyl-D-galactosamine + VI2Fuc-nLc6 => G00072 + H+ + UDP  (cytosol)
   Genes: ABO
   KEGG R06193; MetaNetX MNXR110060 Closed in the default model.

30. MAR00903, EC 2.4.1.-
   G00072 + UDP-galactose => G00073 + H+ + UDP  (cytosol)
   KEGG R06192; MetaNetX MNXR110059 Closed in the default model.

31. MAR00904, EC 2.4.1.69
   G00073 + GDP-L-fucose => G00074 + GDP + H+  (cytosol)
   Genes: FUT1 or FUT2
   KEGG R06041; MetaNetX MNXR110001 Closed in the default model.

32. MAR00905, EC 2.4.1.40
   G00074 + UDP-N-acetyl-D-galactosamine => H+ + type IIIAb + UDP  (cytosol)
   Genes: ABO
   KEGG R06191; MetaNetX MNXR110058 Closed in the default model.

33. MAR00906, EC 2.4.1.150
   nLc6Cer + UDP-N-acetylglucosamine => G00077 + H+ + UDP  (cytosol)
   Genes: GCNT2
   KEGG R06189; MetaNetX MNXR110056 Closed in the default model.

34. MAR00907, EC 2.4.1.-
   G00077 + UDP-galactose => H+ + iso-nLc8Cer + UDP  (cytosol)
   KEGG R06021; MetaNetX MNXR109988 Closed in the default model.

35. MAR00908, EC 2.4.1.69
   GDP-L-fucose + iso-nLc8Cer => GDP + H+ + monofucosyllactoisooctaosylceramide  (cytosol)
   Genes: FUT1 or FUT2
   KEGG R06085; MetaNetX MNXR110026 Closed in the default model.

36. MAR00909, EC 2.4.1.69
   GDP-L-fucose + monofucosyllactoisooctaosylceramide => G00079 + GDP + H+  (cytosol)
   Genes: FUT1 or FUT2
   KEGG R06086; MetaNetX MNXR110027 Closed in the default model.

37. MAR00910, EC 2.4.99.10
   CMP-N-acetylneuraminate + nLc6Cer => CMP + H+ + VI3NeuAc-nLc6Cer  (cytosol)
   Genes: ST3GAL6
   KEGG R06037; MetaNetX MNXR109998 Closed in the default model.

38. MAR00911, EC 2.4.1.152, 2.4.1.65, 2.4.1.-
   GDP-L-fucose + nLc6Cer => GDP + H+ + III3Fuc-nLc6Cer  (cytosol)
   Genes: FUT5 or FUT6 or FUT3 or FUT9 or FUT4
   KEGG R06230; MetaNetX MNXR110081 Closed in the default model.

39. MAR00873, EC 2.4.1.65
   G00040 + GDP + H+ => GDP-L-fucose + type I B glycolipid  (cytosol)
   Genes: FUT5 or FUT6 or FUT3
   KEGG R06164; MetaNetX MNXR110043 Closed in the default model.

40. MAR00912, EC 2.4.1.23
   sphingosine + UDP-galactose => H+ + psychosine + UDP  (cytosol)
   KEGG R01928; MetaNetX MNXR107235 Closed in the default model.